One subsystem of 1637511.0 (lanl/friendlyNets), a genome-scale metabolic model of Bacteroides sp. N54.MGS-20: 4 reactions and 3 genes.
The model file names no subsystems; reactions are grouped by the subsystem or pathway that their identifiers have in BiGG, VMH, KEGG or MetaCyc, so a group may be only a fragment of its pathway.

1. 1,4-dihydroxy-2-naphthoate octaprenyltransferase, EC 2.5.1.74
   1-4-Dihydroxy-2-naphthoate + Farnesylfarnesylgeraniol => 2-Demethylmenaquinol 8 + CO2 + PPi  (cytosol)
   Genes: WP_005808253.1

2. S-adenosylmethione:2-demthylmenaquinole methyltransferase (menaquinone 8), EC 2.1.1.163
   S-Adenosyl-L-methionine + 2-Demethylmenaquinol 8 <=> S-Adenosyl-homocysteine + H+ + Menaquinol 8  (cytosol)
   Genes: WP_122141658.1

3. GTP 7,8-8,9-dihydrolase, EC 3.5.4.16
   H2O + GTP => Formate + H+ + 7,8-Dihydroneopterin 3'-triphosphate  (cytosol)
   Genes: WP_005821937.1

4. 5-demethylubiquinone-8 methyltransferase, EC 2.1.1.64
   S-Adenosyl-L-methionine + 2-Octaprenyl-3-methyl-5-hydroxy-6-methoxy-1,4-benzoquinone => S-Adenosyl-homocysteine + H+ + Ubiquinol-8  (cytosol)

Subsystem: superpathway of chorismate metabolism